One subsystem of Pseudomonas_E_iridis_S35_bc30_testmultiplegenomes (TheMEMOLab/SalmonMicrobialGenomeAtlas_SMGA), a genome-scale metabolic model of an organism or community that the file does not name: 5 reactions and 4 genes.
The model file names no subsystems; reactions are grouped by the subsystem or pathway that their identifiers have in BiGG, VMH, KEGG or MetaCyc, so a group may be only a fragment of its pathway.

reaction | equation | compartment | EC | gene rule | PMID
D Fructose 1 6 bisphosphate 1 phosphohydrolase | H2O + D-Fructose 1,6-bisphosphate => Phosphate + D-Fructose 6-phosphate | cytosol | 3.1.3.11 | Pseudomonas_E_iridis_S35_bc30__testmultiplegenomes.RAST.CDS.5174 | -
D fructose 1 6 bisphosphate D glyceraldehyde 3 phosphate lyase glycerone phosphate forming | D-Fructose 1,6-bisphosphate <=> Dihydroxyacetone phosphate + Glyceraldehyde 3-phosphate | cytosol | 4.1.2.13 | Pseudomonas_E_iridis_S35_bc30__testmultiplegenomes.RAST.CDS.219 | -
S Formylglutathione hydrolase | H2O + S-Formylglutathione <=> H+ + Reduced glutathione + Formate | cytosol | 3.1.2.12 | Pseudomonas_E_iridis_S35_bc30__testmultiplegenomes.RAST.CDS.4360 | -
S hydroxymethylglutathione synthase | Reduced glutathione + Formaldehyde <=> Hydroxymethylglutathione | cytosol | 4.4.1.22 | unknown gene | -
S hydroxymethylglutathione dehydrogenase | Nicotinamide adenine dinucleotide + Hydroxymethylglutathione <=> H+ + Nicotinamide adenine dinucleotide - reduced + S-Formylglutathione | cytosol | 1.-.-.-, 1.1.1.284 | Pseudomonas_E_iridis_S35_bc30__testmultiplegenomes.RAST.CDS.4361 | -

Subsystem: Methane metabolism